One subsystem of EMBL GEMs Lactobacillus algidus DSM 15638, a genome-scale metabolic model of Lactobacillus algidus DSM 15638: 3 reactions and 4 genes.
The model file names no subsystems; reactions are grouped by the subsystem or pathway that their identifiers have in BiGG, VMH, KEGG or MetaCyc, so a group may be only a fragment of its pathway.

reaction | equation | compartment | EC | gene rule | PMID
Murein polymerizing transglycosylase | 2 Undecaprenyl-diphospho-N-acetylmuramoyl-(N-acetylglucosamine)-L-ala-D-glu-meso-2,6-diaminopimeloyl-D-ala-D-ala [cytosol] -> 2 H+ [cytosol] + 2 Undecaprenyl diphosphate [cytosol] + Two linked disacharide pentapeptide murein units (uncrosslinked, middle of chain) [periplasm] | several | - | AC19D9_RS00700 or AC19D9_RS07900 or AC19D9_RS06685 | -
Murein D,D-carboxypeptidase (murein5p5p) (periplasm) | H2O + Two linked disacharide pentapeptide murein units (uncrosslinked, middle of chain) -> D-Alanine + Two linked disacharide pentapeptide and tetrapeptide murein units (uncrosslinked, middle of chain) | periplasm | 3.4.16.4 | AC19D9_RS03470 | -
Murein D,D-carboxypeptidase (murein5p4p) (periplasm) | H2O + Two linked disacharide pentapeptide and tetrapeptide murein units (uncrosslinked, middle of chain) -> D-Alanine + Two linked disacharide tetrapeptide murein units (uncrosslinked, middle of chain) | periplasm | 3.4.16.4 | AC19D9_RS03470 | -

Subsystem: Murein Biosynthesis